Glyoxylate and dicarboxylate metabolism - Methanosarcina thermophila CHTI-55
KEGG pathway mthe00630
Organism: Methanosarcina thermophila CHTI-55 (Prokaryotes > Archaea > Methanobacteriota > Methanosarcina)
Genes are placed on KEGG's reference pathway by orthology. The organism may not use every step.
Class: Metabolism > Carbohydrate metabolism

## Glyoxylate cycle (module M00012, partly present)
Step 1: Acetyl-CoA + Oxaloacetate <=> Citrate. Citrate + CoA <=> Acetyl-CoA + H2O + Oxaloacetate (R00351, EC 2.3.3.1). Catalysed by citrate synthase: MSTHC_1248.
Step 2: Citrate <=> cis-Aconitate. Citrate <=> cis-Aconitate + H2O (R01325, EC 4.2.1.3). Catalysed by aconitate hydratase A / 2-methylisocitrate dehydratase: MSTHC_1249.
Step 3: cis-Aconitate <=> Isocitrate. Isocitrate <=> cis-Aconitate + H2O (R01900, EC 4.2.1.3). Catalysed by aconitate hydratase A / 2-methylisocitrate dehydratase: MSTHC_1249.
Step 4: Isocitrate => Glyoxylate. Reaction R00479. No gene is listed for this step.
Step 5: Acetyl-CoA + Glyoxylate => (S)-Malate. Reaction R00472 or R00473 then R10612. No gene is listed for this step.
Step 6: (S)-Malate <=> Oxaloacetate. (S)-Malate + NAD+ <=> Oxaloacetate + NADH + H+ (R00342, EC 1.1.1.37). Catalysed by malate dehydrogenase: MSTHC_2003.

## Further reactions
* Acetyl-CoA => Acetoacetyl-CoA. 2 Acetyl-CoA <=> CoA + Acetoacetyl-CoA (R00238, EC 2.3.1.9). Catalysed by acetyl-CoA C-acetyltransferase: MSTHC_1799.
* D-Ribulose 1,5-bisphosphate => 2-Phosphoglycolate + 3-Phospho-D-glycerate. D-Ribulose 1,5-bisphosphate + Oxygen <=> 3-Phospho-D-glycerate + 2-Phosphoglycolate (R03140, EC 4.1.1.39). Catalysed by ribulose-bisphosphate carboxylase large chain: MSTHC_1654.
* 2-Phosphoglycolate => Glycolate. 2-Phosphoglycolate + H2O <=> Glycolate + Orthophosphate (R01334, EC 3.1.3.18). Catalysed by phosphoglycolate phosphatase: MSTHC_2231.
* Glycolate + Oxygen <=> Glyoxylate + Hydrogen peroxide (R00475, EC 1.1.3.15). Catalysed by glycolate dehydrogenase FAD-linked subunit: MSTHC_1486.
* Hydrogen peroxide => Oxygen. 2 Hydrogen peroxide <=> Oxygen + 2 H2O (R00009, EC 1.11.1.6). Catalysed by catalase: MSTHC_2457, MSTHC_0442, MSTHC_1989.
* Glycine => L-Serine. 5,10-Methylenetetrahydrofolate + Glycine + H2O <=> Tetrahydrofolate + L-Serine (R00945, EC 2.1.2.1). Catalysed by glycine hydroxymethyltransferase: MSTHC_2221.
* Glycolate => Glyoxylate. Glycolate + Acceptor <=> Glyoxylate + Reduced acceptor (R00476, EC 1.1.99.14). Catalysed by glycolate dehydrogenase FAD-linked subunit: MSTHC_1486.
* L-Glutamate => L-Glutamine. ATP + L-Glutamate + Ammonia <=> ADP + Orthophosphate + L-Glutamine (R00253, EC 6.3.1.2). Catalysed by glutamine synthetase: MSTHC_0038, MSTHC_1727.
* Acetate => Acetyl-CoA. ATP + Acetate + CoA <=> AMP + Diphosphate + Acetyl-CoA (R00235, EC 6.2.1.1). Catalysed by acetyl-CoA synthetase: MSTHC_2444.
* N-Formylderivatives => Formate. L-Formylkynurenine + H2O <=> Formate + L-Kynurenine (R01959, EC 3.5.1.9). Catalysed by arylformamidase: MSTHC_0901.
* meso-Tartaric acid <=> 2-Hydroxy-3-oxosuccinate. meso-Tartaric acid + NAD+ <=> 2-Hydroxy-3-oxosuccinate + NADH + H+ (R02545, EC 1.1.1.93). Catalysed by tartrate dehydrogenase/decarboxylase / D-malate dehydrogenase: MSTHC_1302.
* (R,R)-Tartaric acid <=> 2-Hydroxy-3-oxosuccinate. (R,R)-Tartaric acid + NAD+ <=> 2-Hydroxy-3-oxosuccinate + NADH + H+ (R06180, EC 1.1.1.93). Catalysed by tartrate dehydrogenase/decarboxylase / D-malate dehydrogenase: MSTHC_1302.

## Modules complete in this genome
* Pentose bisphosphate pathway (nucleoside degradation), archaea, nucleoside/NMP => 3-PGA/glycerone phosphate (M00968)
